Naphthalene degradation - Halomonas sp. A3H3
KEGG pathway haah00626
Organism: Halomonas sp. A3H3 (Prokaryotes > Bacteria > other Gammaproteobacteria > Halomonas)
Projected from a reference pathway through KEGG orthologs, so not all of it need apply to this organism.
Only part of this genome's gene assignments is listed here.
Class: Metabolism > Xenobiotics biodegradation and metabolism

## Reactions
  Salicylate => Catechol. Salicylate + Oxygen + NADH + H+ <=> Catechol + CO2 + NAD+ + H2O (R00818, EC 1.14.13.1). Catalysed by salicylate hydroxylase: nahG (HALA3H3_380005).
  3-Methylsalicylate => 2,3-Dihydroxytoluene. 3-Methylsalicylate + Oxygen + NADH + H+ <=> 2,3-Dihydroxytoluene + NAD+ + CO2 + H2O (R06915, EC 1.14.13.1). Catalysed by salicylate hydroxylase: nahG.
  1-Hydroxymethylnaphthalene => 1-Naphthaldehyde. 1-Hydroxymethylnaphthalene + NAD+ <=> 1-Naphthaldehyde + NADH + H+ (R06917, EC 1.1.1.1). Catalysed by S-(hydroxymethyl)glutathione dehydrogenase / alcohol dehydrogenase: frmA (HALA3H3_690006); alcohol dehydrogenase, propanol-preferring: adhA (HALA3H3_650035).
  (2-Naphthyl)methanol => 2-Naphthaldehyde. (2-Naphthyl)methanol + NAD+ <=> 2-Naphthaldehyde + NADH + H+ (R06927, EC 1.1.1.1). Catalysed by S-(hydroxymethyl)glutathione dehydrogenase / alcohol dehydrogenase: frmA; alcohol dehydrogenase, propanol-preferring: adhA.
  4-Hydroxymethylsalicylate => 4-Hydroxymethylcatechol. 4-Hydroxymethylsalicylate + Oxygen + NADH + H+ <=> 4-Hydroxymethylcatechol + NAD+ + H2O + CO2 (R06936, EC 1.14.13.1). Catalysed by salicylate hydroxylase: nahG.
  4-Methylsalicylate => 4-Methylcatechol. 4-Methylsalicylate + Oxygen + NADH + H+ <=> 4-Methylcatechol + NAD+ + H2O + CO2 (R06939, EC 1.14.13.1). Catalysed by salicylate hydroxylase: nahG.
